A KEGG organism pathway
Organism: Rhodococcus sp. p52 (Prokaryotes > Bacteria > Actinomycetota > Rhodococcus)
Derived from the reference map by orthology, which does not show that the pathway is active here.
Only part of this genome's gene assignments is listed here.

[Reaction sequence 1]
1. beta-D-Glucose 6-phosphate => D-Glucono-1,5-lactone 6-phosphate. beta-D-Glucose 6-phosphate + NADP+ <=> D-Glucono-1,5-lactone 6-phosphate + NADPH + H+ (R02736, EC 1.1.1.363, 1.1.1.49). Catalysed by glucose-6-phosphate 1-dehydrogenase: IM25_16575. Alternatively: beta-D-Glucose 6-phosphate + NAD+ <=> D-Glucono-1,5-lactone 6-phosphate + NADH + H+ (R10907, EC 1.1.1.363). Catalysed by glucose-6-phosphate 1-dehydrogenase: IM25_16575.
2. D-Glucono-1,5-lactone 6-phosphate => 6-Phospho-D-gluconate. D-Glucono-1,5-lactone 6-phosphate + H2O <=> 6-Phospho-D-gluconate (R02035, EC 3.1.1.31). Catalysed by 6-phosphogluconolactonase: IM25_16565.
3. 6-Phospho-D-gluconate => D-Ribulose 5-phosphate. 6-Phospho-D-gluconate + NADP+ <=> D-Ribulose 5-phosphate + CO2 + NADPH + H+ (R01528, EC 1.1.1.44). Catalysed by 6-phosphogluconate dehydrogenase: IM25_18615. Alternatively: 6-Phospho-D-gluconate + NAD+ <=> D-Ribulose 5-phosphate + CO2 + NADH + H+ (R10221, EC 1.1.1.343). Catalysed by 6-phosphogluconate dehydrogenase: IM25_18615.
4. D-Ribulose 5-phosphate <=> D-Xylulose 5-phosphate (R01529, EC 5.1.3.1). Catalysed by ribulose-phosphate 3-epimerase: IM25_16465.
5. From the product of step 3: D-Ribulose 5-phosphate <=> D-Ribose 5-phosphate. D-Ribose 5-phosphate <=> D-Ribulose 5-phosphate (R01056, EC 5.3.1.6). Catalysed by ribose 5-phosphate isomerase B: IM25_14495.
6. D-Ribose 5-phosphate + D-Xylulose 5-phosphate <=> Sedoheptulose 7-phosphate + D-Glyceraldehyde 3-phosphate. Sedoheptulose 7-phosphate + D-Glyceraldehyde 3-phosphate <=> D-Ribose 5-phosphate + D-Xylulose 5-phosphate (R01641, EC 2.2.1.1). Catalysed by transketolase: IM25_16585.
7. Sedoheptulose 7-phosphate + D-Glyceraldehyde 3-phosphate <=> D-Erythrose 4-phosphate + D-Fructose 6-phosphate (R08575, EC 2.2.1.2). Catalysed by transaldolase: IM25_16580.
8. D-Erythrose 4-phosphate + D-Xylulose 5-phosphate <=> D-Fructose 6-phosphate + D-Glyceraldehyde 3-phosphate. D-Fructose 6-phosphate + D-Glyceraldehyde 3-phosphate <=> D-Erythrose 4-phosphate + D-Xylulose 5-phosphate (R01067, EC 2.2.1.1). Catalysed by transketolase: IM25_16585.
9. D-Fructose 6-phosphate <=> alpha-D-Glucose 6-phosphate. alpha-D-Glucose 6-phosphate <=> D-Fructose 6-phosphate (R13199, EC 5.3.1.9). Catalysed by glucose-6-phosphate isomerase: IM25_03710, IM25_10915.
10. alpha-D-Glucose 6-phosphate <=> beta-D-Glucose 6-phosphate (R02739, EC 5.3.1.9). Catalysed by glucose-6-phosphate isomerase: IM25_03710, IM25_10915.

[Reaction sequence 2]
1. alpha-D-Glucose => alpha-D-Glucose 6-phosphate. ATP + alpha-D-Glucose <=> ADP + alpha-D-Glucose 6-phosphate (R01786, EC 2.7.1.2). Catalysed by glucokinase: IM25_03255, IM25_19910. Alternatively: Polyphosphate + alpha-D-Glucose <=> Polyphosphate + alpha-D-Glucose 6-phosphate (R02189, EC 2.7.1.63). Catalysed by polyphosphate glucokinase: IM25_15825.
2. alpha-D-Glucose 6-phosphate <=> D-Fructose 6-phosphate. Reaction R13199 (IM25_03710, IM25_10915), as in step 9 of reaction sequence 1.
3. D-Fructose 6-phosphate => D-Fructose 1,6-bisphosphate. ATP + D-Fructose 6-phosphate <=> ADP + D-Fructose 1,6-bisphosphate (R00756, EC 2.7.1.11). Catalysed by 6-phosphofructokinase 2: IM25_16455; ATP-dependent phosphofructokinase / diphosphate-dependent phosphofructokinase: IM25_20790.
4. D-Fructose 1,6-bisphosphate <=> Glycerone phosphate + D-Glyceraldehyde 3-phosphate (R01068, EC 4.1.2.13). Catalysed by fructose-bisphosphate aldolase, class II: IM25_02340.
5. Glycerone phosphate <=> D-Glyceraldehyde 3-phosphate. D-Glyceraldehyde 3-phosphate <=> Glycerone phosphate (R01015, EC 5.3.1.1). Catalysed by triosephosphate isomerase (TIM): IM25_16525.
6. D-Glyceraldehyde 3-phosphate <=> 3-Phospho-D-glyceroyl phosphate. D-Glyceraldehyde 3-phosphate + Orthophosphate + NAD+ <=> 3-Phospho-D-glyceroyl phosphate + NADH + H+ (R01061, EC 1.2.1.12). Catalysed by glyceraldehyde 3-phosphate dehydrogenase (phosphorylating): IM25_16515, IM25_17500.
7. 3-Phospho-D-glyceroyl phosphate <=> 3-Phospho-D-glycerate. ATP + 3-Phospho-D-glycerate <=> ADP + 3-Phospho-D-glyceroyl phosphate (R01512, EC 2.7.2.3). Catalysed by phosphoglycerate kinase: IM25_16520.
8. 3-Phospho-D-glycerate <=> 2-Phospho-D-glycerate. 2-Phospho-D-glycerate <=> 3-Phospho-D-glycerate (R01518, EC 5.4.2.11). Catalysed by 2,3-bisphosphoglycerate-dependent phosphoglycerate mutase: IM25_01280.
9. 2-Phospho-D-glycerate <=> Phosphoenolpyruvate. 2-Phospho-D-glycerate <=> Phosphoenolpyruvate + H2O (R00658, EC 4.2.1.11). Catalysed by enolase 1/2/3: IM25_11455.
10. Phosphoenolpyruvate => Pyruvate. ATP + Pyruvate <=> ADP + Phosphoenolpyruvate (R00200, EC 2.7.1.40). Catalysed by pyruvate kinase: IM25_19335.

[Reaction sequence 3]
1. Acetyl-CoA + Oxaloacetate <=> Citrate. Citrate + CoA <=> Acetyl-CoA + H2O + Oxaloacetate (R00351, EC 2.3.3.1). Catalysed by citrate synthase: IM25_10435, IM25_10470.
2. Citrate => Isocitrate. Citrate <=> cis-Aconitate + H2O (R01325, EC 4.2.1.3). Catalysed by aconitate hydratase: acnA (IM25_13085), IM25_16685. Then: Isocitrate <=> cis-Aconitate + H2O (R01900, EC 4.2.1.3). Catalysed by aconitate hydratase: acnA, IM25_16685. Alternatively: Citrate <=> Isocitrate (R01324, EC 4.2.1.3). Catalysed by aconitate hydratase: acnA, IM25_16685.
3. Isocitrate => 2-Oxoglutarate. Isocitrate + NADP+ <=> Oxalosuccinate + NADPH + H+ (R01899, EC 1.1.1.42). Catalysed by isocitrate dehydrogenase: IM25_17165, IM25_22365. Then: Oxalosuccinate <=> 2-Oxoglutarate + CO2 (R00268, EC 1.1.1.42). Catalysed by isocitrate dehydrogenase: IM25_17165, IM25_22365. Alternatively: Isocitrate + NADP+ <=> 2-Oxoglutarate + CO2 + NADPH + H+ (R00267, EC 1.1.1.42). Catalysed by isocitrate dehydrogenase: IM25_17165, IM25_22365.
4. 2-Oxoglutarate + Enzyme N6-(lipoyl)lysine => [Dihydrolipoyllysine-residue succinyltransferase] S-succinyldihydrolipoyllysine. 2-Oxoglutarate + Thiamin diphosphate <=> 3-Carboxy-1-hydroxypropyl-ThPP + CO2 (R00621, EC 1.2.4.2). Catalysed by multifunctional 2-oxoglutarate metabolism enzyme: kgd (IM25_12505). Then: 3-Carboxy-1-hydroxypropyl-ThPP + Enzyme N6-(lipoyl)lysine <=> [Dihydrolipoyllysine-residue succinyltransferase] S-succinyldihydrolipoyllysine + Thiamin diphosphate (R03316, EC 1.2.4.2). Catalysed by multifunctional 2-oxoglutarate metabolism enzyme: kgd. Alternatively: 2-Oxoglutarate + Enzyme N6-(lipoyl)lysine <=> [Dihydrolipoyllysine-residue succinyltransferase] S-succinyldihydrolipoyllysine + CO2 (R01700, EC 1.2.4.2). Catalysed by multifunctional 2-oxoglutarate metabolism enzyme: kgd.
5. [Dihydrolipoyllysine-residue succinyltransferase] S-succinyldihydrolipoyllysine => Succinyl-CoA + Enzyme N6-(dihydrolipoyl)lysine. Succinyl-CoA + Enzyme N6-(dihydrolipoyl)lysine <=> CoA + [Dihydrolipoyllysine-residue succinyltransferase] S-succinyldihydrolipoyllysine (R02570, EC 2.3.1.61). Catalysed by multifunctional 2-oxoglutarate metabolism enzyme: kgd.
6. Enzyme N6-(dihydrolipoyl)lysine => Enzyme N6-(lipoyl)lysine. Enzyme N6-(dihydrolipoyl)lysine + NAD+ <=> Enzyme N6-(lipoyl)lysine + NADH + H+ (R07618, EC 1.8.1.4). Catalysed by dihydrolipoyl dehydrogenase: IM25_01670.
Alternative to steps 4-5: 2-Oxoglutarate <=> Succinyl-CoA. 2 Reduced ferredoxin + Succinyl-CoA + CO2 + 2 H+ <=> 2 Oxidized ferredoxin + 2-Oxoglutarate + CoA (R01197, EC 1.2.7.11, 1.2.7.3). Catalysed by 2-oxoglutarate/2-oxoacid ferredoxin oxidoreductase subunit alpha: IM25_03525; 2-oxoglutarate/2-oxoacid ferredoxin oxidoreductase subunit beta: IM25_03520.
7. Succinyl-CoA <=> Succinate. ATP + Succinate + CoA <=> ADP + Orthophosphate + Succinyl-CoA (R00405, EC 6.2.1.5). Catalysed by succinyl-CoA synthetase alpha subunit: IM25_10945; succinyl-CoA synthetase beta subunit: IM25_10940. Alternatively: Succinyl-CoA + Acetate <=> Acetyl-CoA + Succinate (R10343, EC 2.8.3.18). Catalysed by succinyl-CoA:acetate CoA-transferase: IM25_14810.
8. Succinate <=> Fumarate. Quinone + Succinate <=> Hydroquinone + Fumarate (R02164, EC 1.3.5.1). Catalysed by succinate dehydrogenase flavoprotein subunit: IM25_19580, IM25_22330; succinate dehydrogenase iron-sulfur subunit: IM25_19575, IM25_22335; succinate dehydrogenase cytochrome b subunit: IM25_22320; succinate dehydrogenase membrane anchor subunit: IM25_22325.
9. Fumarate <=> (S)-Malate. (S)-Malate <=> Fumarate + H2O (R01082, EC 4.2.1.2). Catalysed by fumarate hydratase, class I: IM25_12120; fumarate hydratase, class II: aspA (IM25_11685).
10. (S)-Malate => Oxaloacetate. (S)-Malate + Quinone <=> Oxaloacetate + Hydroquinone (R00361, EC 1.1.5.4). Catalysed by malate dehydrogenase (quinone): IM25_15285, IM25_17110.

[Reaction sequence 4]
1. Glycine + Lipoylprotein <=> [Protein]-S8-aminomethyldihydrolipoyllysine + CO2 (R03425, EC 1.4.4.2). Catalysed by glycine cleavage system P protein (glycine dehydrogenase): IM25_18660.
2. [Protein]-S8-aminomethyldihydrolipoyllysine + Tetrahydrofolate <=> Dihydrolipoylprotein + 5,10-Methylenetetrahydrofolate + Ammonia (R04125, EC 2.1.2.10). Catalysed by glycine cleavage system T protein (aminomethyltransferase): IM25_20050.
3. Dihydrolipoylprotein => Lipoylprotein. Dihydrolipoylprotein + NAD+ <=> Lipoylprotein + NADH + H+ (R03815, EC 1.8.1.4). Catalysed by dihydrolipoyl dehydrogenase: IM25_01670.
4. From the substrate of step 2: Glycine + Tetrahydrofolate => Ammonia + 5,10-Methylenetetrahydrofolate. Glycine + Tetrahydrofolate + NAD+ <=> 5,10-Methylenetetrahydrofolate + Ammonia + CO2 + NADH + H+ (R01221, EC 1.4.1.27). Catalysed by glycine cleavage system P protein (glycine dehydrogenase): IM25_18660; dihydrolipoyl dehydrogenase: IM25_01670; glycine cleavage system T protein (aminomethyltransferase): IM25_20050.

[Reaction sequence 5]
1. 3-Phospho-D-glycerate => 3-Phosphonooxypyruvate. 3-Phospho-D-glycerate + NAD+ <=> 3-Phosphonooxypyruvate + NADH + H+ (R01513, EC 1.1.1.95). Catalysed by D-3-phosphoglycerate dehydrogenase / 2-oxoglutarate reductase: IM25_20735.
2. 3-Phosphonooxypyruvate => O-Phospho-L-serine. O-Phospho-L-serine + 2-Oxoglutarate <=> 3-Phosphonooxypyruvate + L-Glutamate (R04173, EC 2.6.1.52). Catalysed by phosphoserine aminotransferase: IM25_10430.
3. O-Phospho-L-serine => L-Serine. O-Phospho-L-serine + H2O <=> L-Serine + Orthophosphate (R00582, EC 3.1.3.3). Catalysed by phosphoserine phosphatase: IM25_20980.

[Reaction sequence 6]
1. Propanoyl-CoA => (S)-Methylmalonyl-CoA. ATP + Propanoyl-CoA + HCO3- <=> ADP + Orthophosphate + (S)-Methylmalonyl-CoA (R01859, EC 6.4.1.3). Catalysed by acetyl-CoA/propionyl-CoA/long-chain acyl-CoA carboxylase, biotin carboxylase, biotin carboxyl carrier protein: IM25_22110; acetyl-CoA/propionyl-CoA carboxylase carboxyl transferase subunit: IM25_20250; propionyl-CoA/long-chain acyl-CoA carboxylase carboxyl transferase subunit: IM25_22075; acyl-CoA carboxylase epsilon subunit: IM25_22080.
2. (S)-Methylmalonyl-CoA => (R)-Methylmalonyl-CoA. (R)-Methylmalonyl-CoA <=> (S)-Methylmalonyl-CoA (R02765, EC 5.1.99.1). Catalysed by methylmalonyl-CoA/ethylmalonyl-CoA epimerase: IM25_14030.
3. (R)-Methylmalonyl-CoA <=> Succinyl-CoA (R00833, EC 5.4.99.2). Catalysed by methylmalonyl-CoA mutase: IM25_16805, IM25_16810.

[Reaction sequence 7]
1. L-Serine => O-Acetyl-L-serine. L-Serine + Acetyl-CoA <=> O-Acetyl-L-serine + CoA (R00586, EC 2.3.1.30). Catalysed by serine O-acetyltransferase: IM25_03280.
2. O-Acetyl-L-serine + Hydrogen sulfide => L-Cysteine. O-Acetyl-L-serine + Hydrogen sulfide <=> L-Cysteine + Acetate (R00897, EC 2.5.1.47). Catalysed by cysteine synthase: IM25_01110, IM25_03285.

[Reaction sequence 8]
1. Acetyl-CoA <=> Acetyl phosphate. Acetyl-CoA + Orthophosphate <=> CoA + Acetyl phosphate (R00230, EC 2.3.1.8). Catalysed by phosphate acetyltransferase: IM25_01990.
2. Acetyl phosphate <=> Acetate. ATP + Acetate <=> ADP + Acetyl phosphate (R00315, EC 2.7.2.1). Catalysed by acetate kinase: IM25_01985.

[Reaction sequence 9 (genes listed for only part of it)]
1. CO2 + D-Ribulose 1,5-bisphosphate => 3-Phospho-D-glycerate. Reaction R00024.
2. 3-Phospho-D-glycerate <=> 3-Phospho-D-glyceroyl phosphate. Reaction R01512 (IM25_16520), as in step 7 of reaction sequence 2.
3. 3-Phospho-D-glyceroyl phosphate <=> D-Glyceraldehyde 3-phosphate. Reaction R01061 (IM25_16515, IM25_17500), as in step 6 of reaction sequence 2.
4. D-Glyceraldehyde 3-phosphate <=> Glycerone phosphate. Reaction R01015 (IM25_16525), as in step 5 of reaction sequence 2.
5. D-Glyceraldehyde 3-phosphate + Glycerone phosphate <=> D-Fructose 1,6-bisphosphate. Reaction R01068 (IM25_02340), as in step 4 of reaction sequence 2.
6. D-Fructose 1,6-bisphosphate => D-Fructose 6-phosphate. D-Fructose 1,6-bisphosphate + H2O <=> D-Fructose 6-phosphate + Orthophosphate (R00762, EC 3.1.3.11). Catalysed by fructose-1,6-bisphosphatase II: IM25_11690.
7. D-Fructose 6-phosphate + D-Glyceraldehyde 3-phosphate <=> D-Erythrose 4-phosphate + D-Xylulose 5-phosphate. Reaction R01067 (IM25_16585), as in step 8 of reaction sequence 1.
8. D-Erythrose 4-phosphate + Glycerone phosphate => Sedoheptulose 1,7-bisphosphate. Sedoheptulose 1,7-bisphosphate <=> Glycerone phosphate + D-Erythrose 4-phosphate (R01829, EC 4.1.2.13). Catalysed by fructose-bisphosphate aldolase, class II: IM25_02340.
9. From the product of step 7: D-Erythrose 4-phosphate + D-Fructose 6-phosphate <=> Sedoheptulose 7-phosphate + D-Glyceraldehyde 3-phosphate. Reaction R08575 (IM25_16580), as in step 7 of reaction sequence 1.
10. From the product of step 8: Sedoheptulose 1,7-bisphosphate => Sedoheptulose 7-phosphate. Reaction R01845.
11. Sedoheptulose 7-phosphate + D-Glyceraldehyde 3-phosphate <=> D-Ribose 5-phosphate + D-Xylulose 5-phosphate. Reaction R01641 (IM25_16585), as in step 6 of reaction sequence 1.
12. D-Ribose 5-phosphate <=> D-Ribulose 5-phosphate. Reaction R01056 (IM25_14495), as in step 5 of reaction sequence 1.
13. From the product of step 11: D-Xylulose 5-phosphate <=> D-Ribulose 5-phosphate. Reaction R01529 (IM25_16465), as in step 4 of reaction sequence 1.
14. D-Ribulose 5-phosphate => D-Ribulose 1,5-bisphosphate. Reaction R01523.

[Reaction sequence 10 (genes listed for only part of it)]
1. Acetyl-CoA <=> Pyruvate. 2 Reduced ferredoxin + Acetyl-CoA + CO2 + 2 H+ <=> 2 Oxidized ferredoxin + Pyruvate + CoA (R01196, EC 1.2.7.11). Catalysed by 2-oxoglutarate/2-oxoacid ferredoxin oxidoreductase subunit alpha: IM25_03525; 2-oxoglutarate/2-oxoacid ferredoxin oxidoreductase subunit beta: IM25_03520.
2. Pyruvate => Phosphoenolpyruvate. ATP + Pyruvate + H2O <=> AMP + Phosphoenolpyruvate + Orthophosphate (R00199, EC 2.7.9.2). Catalysed by pyruvate, water dikinase: IM25_19195.
3. Phosphoenolpyruvate => Oxaloacetate. Orthophosphate + Oxaloacetate <=> H2O + Phosphoenolpyruvate + CO2 (R00345, EC 4.1.1.31). Catalysed by phosphoenolpyruvate carboxylase: IM25_16535.
Alternative to steps 2-3: Pyruvate => Oxaloacetate. ATP + Pyruvate + HCO3- <=> ADP + Orthophosphate + Oxaloacetate (R00344, EC 6.4.1.1). Catalysed by pyruvate carboxylase: IM25_14855.
4. Oxaloacetate <=> (S)-Malate. Reaction R00342.
5. (S)-Malate <=> Fumarate. Reaction R01082 (IM25_12120, aspA), as in step 9 of reaction sequence 3.
6. Fumarate <=> Succinate. Reaction R02164 (IM25_19580, IM25_22330, IM25_19575, IM25_22335, IM25_22320, IM25_22325), as in step 8 of reaction sequence 3.
7. Succinate <=> Succinyl-CoA. Reaction R00405 (IM25_10945, IM25_10940), as in step 7 of reaction sequence 3.
8. Succinyl-CoA <=> 2-Oxoglutarate. Reaction R01197 (IM25_03525, IM25_03520), as in the alternative to steps 4-5 of reaction sequence 3.
9. 2-Oxoglutarate <=> Isocitrate. Reaction R00267 (IM25_17165, IM25_22365), as in step 3 of reaction sequence 3.
10. Isocitrate => cis-Aconitate. Reaction R01900 (acnA, IM25_16685), as in step 2 of reaction sequence 3.
11. cis-Aconitate => Citrate. Reaction R01325 (acnA, IM25_16685), as in step 2 of reaction sequence 3.
12. Citrate => (3S)-Citryl-CoA. Reaction R01322.
13. (3S)-Citryl-CoA => Oxaloacetate + Acetyl-CoA. Reaction R00354.

[Reaction sequence 11 (genes listed for only part of it)]
1. Acetyl-CoA + Oxaloacetate <=> Citrate. Reaction R00351 (IM25_10435, IM25_10470), as in step 1 of reaction sequence 3.
2. Citrate => cis-Aconitate. Reaction R01325 (acnA, IM25_16685), as in step 2 of reaction sequence 3.
3. cis-Aconitate => Isocitrate. Reaction R01900 (acnA, IM25_16685), as in step 2 of reaction sequence 3.
4. Isocitrate => Glyoxylate. Isocitrate <=> Succinate + Glyoxylate (R00479, EC 4.1.3.1). Catalysed by isocitrate/methylisocitrate lyase: IM25_01580.
5. Acetyl-CoA + Glyoxylate => (S)-Malate. (S)-Malate + CoA <=> Acetyl-CoA + H2O + Glyoxylate (R00472, EC 2.3.3.9). Catalysed by malate synthase: IM25_18645. Alternatively: L-Malyl-CoA <=> Acetyl-CoA + Glyoxylate (R00473). Then: L-Malyl-CoA + H2O <=> (S)-Malate + CoA (R10612, EC 3.1.2.30). Catalysed by (3S)-malyl-CoA thioesterase: IM25_03505.
6. (S)-Malate <=> Oxaloacetate. Reaction R00342.

[Further reactions]
Acetyl-CoA => Malonyl-CoA. ATP + Acetyl-CoA + HCO3- <=> ADP + Orthophosphate + Malonyl-CoA (R00742, EC 6.4.1.2). Catalysed by acetyl-CoA carboxylase biotin carboxyl carrier protein: IM25_21810; acetyl-CoA/propionyl-CoA/long-chain acyl-CoA carboxylase, biotin carboxylase, biotin carboxyl carrier protein: IM25_22110; acetyl-CoA/propionyl-CoA carboxylase carboxyl transferase subunit: IM25_20250.
3-Hydroxypropionyl-CoA => Propenoyl-CoA. 3-Hydroxypropionyl-CoA <=> Propenoyl-CoA + H2O (R03045, EC 4.2.1.17). Catalysed by 3-hydroxyacyl-CoA dehydrogenase / enoyl-CoA hydratase / 3-hydroxybutyryl-CoA epimerase: IM25_08045.
2-Methylfumaryl-CoA <=> 3-Methylfumaryl-CoA (R09283, EC 5.4.1.3). Catalysed by 2-methylfumaryl-CoA isomerase: IM25_05515.
Crotonoyl-CoA <=> (S)-3-Hydroxybutanoyl-CoA. (S)-3-Hydroxybutanoyl-CoA <=> Crotonoyl-CoA + H2O (R03026, EC 4.2.1.17). Catalysed by 3-hydroxyacyl-CoA dehydrogenase / enoyl-CoA hydratase / 3-hydroxybutyryl-CoA epimerase: IM25_08045.
(S)-3-Hydroxybutanoyl-CoA <=> Acetoacetyl-CoA. (S)-3-Hydroxybutanoyl-CoA + NAD+ <=> Acetoacetyl-CoA + NADH + H+ (R01975, EC 1.1.1.35). Catalysed by 3-hydroxyacyl-CoA dehydrogenase: IM25_21175; 3-hydroxyacyl-CoA dehydrogenase / enoyl-CoA hydratase / 3-hydroxybutyryl-CoA epimerase: IM25_08045.
Acetoacetyl-CoA <=> Acetyl-CoA. 2 Acetyl-CoA <=> CoA + Acetoacetyl-CoA (R00238, EC 2.3.1.16, 2.3.1.9). Catalysed by acetyl-CoA C-acetyltransferase: IM25_03185, IM25_04755, IM25_05480, IM25_08040, IM25_09000, IM25_09110, IM25_09155, IM25_11280, IM25_13550, IM25_14035, IM25_14575.
(2S)-Ethylmalonyl-CoA <=> (2R)-Ethylmalonyl-CoA (R09979, EC 5.1.99.1). Catalysed by methylmalonyl-CoA/ethylmalonyl-CoA epimerase: IM25_14030.
Hydrogen peroxide => Oxygen. 2 Hydrogen peroxide <=> Oxygen + 2 H2O (R00009, EC 1.11.1.6). Catalysed by catalase: IM25_06725, IM25_06775, IM25_08250.
Glycine => L-Serine. 5,10-Methylenetetrahydrofolate + Glycine + H2O <=> Tetrahydrofolate + L-Serine (R00945, EC 2.1.2.1). Catalysed by glycine hydroxymethyltransferase: IM25_11625.
(S)-Malate <=> Pyruvate. (S)-Malate + NAD+ <=> Pyruvate + CO2 + NADH + H+ (R00214, EC 1.1.1.38). Catalysed by malate dehydrogenase (oxaloacetate-decarboxylating): IM25_12470.
Acetate => Acetyl-CoA. ATP + Acetate + CoA <=> AMP + Diphosphate + Acetyl-CoA (R00235, EC 6.2.1.1). Catalysed by acetyl-CoA synthetase: IM25_08365, IM25_15260.
10-Formyltetrahydrofolate => 5,10-Methenyltetrahydrofolate. 5,10-Methenyltetrahydrofolate + H2O <=> 10-Formyltetrahydrofolate + H+ (R01655, EC 3.5.4.9). Catalysed by methylenetetrahydrofolate dehydrogenase (NADP+) / methenyltetrahydrofolate cyclohydrolase: IM25_22380.
5,10-Methenyltetrahydrofolate => 5,10-Methylenetetrahydrofolate. 5,10-Methylenetetrahydrofolate + NADP+ <=> 5,10-Methenyltetrahydrofolate + NADPH (R01220, EC 1.5.1.5). Catalysed by methylenetetrahydrofolate dehydrogenase (NADP+) / methenyltetrahydrofolate cyclohydrolase: IM25_22380.
5,10-Methylenetetrahydrofolate => 5-Methyltetrahydrofolate. 5-Methyltetrahydrofolate + NAD+ <=> 5,10-Methylenetetrahydrofolate + NADH + H+ (R07168, EC 1.5.1.54). Catalysed by methylenetetrahydrofolate reductase (NADH): IM25_19860.
Propanoyl-CoA => Propenoyl-CoA. Propanoyl-CoA + Oxygen <=> Propenoyl-CoA + Hydrogen peroxide (R12356, EC 1.3.3.6). Catalysed by acyl-CoA oxidase: IM25_01165.
3-Oxopropanoate => Acetyl-CoA. 3-Oxopropanoate + CoA + NAD+ <=> Acetyl-CoA + CO2 + NADH + H+ (R00705, EC 1.2.1.18, 1.2.1.27). Catalysed by malonate-semialdehyde dehydrogenase (acetylating) / methylmalonate-semialdehyde dehydrogenase: IM25_13755.
3-Oxopropanoate => Acetyl-CoA. 3-Oxopropanoate + CoA + NADP+ <=> Acetyl-CoA + CO2 + NADPH + H+ (R00706, EC 1.2.1.18). Catalysed by malonate-semialdehyde dehydrogenase (acetylating) / methylmalonate-semialdehyde dehydrogenase: IM25_13755.
D-Ribose 5-phosphate <=> 5-Phospho-alpha-D-ribose 1-diphosphate. ATP + D-Ribose 5-phosphate <=> AMP + 5-Phospho-alpha-D-ribose 1-diphosphate (R01049, EC 2.7.6.1). Catalysed by ribose-phosphate pyrophosphokinase: IM25_11380.
2-Oxoglutarate <=> L-Glutamate. L-Glutamate + NADP+ + H2O <=> 2-Oxoglutarate + Ammonia + NADPH + H+ (R00248, EC 1.4.1.3). Catalysed by glutamate dehydrogenase (NAD(P)+): IM25_13095.
(Z)-But-2-ene-1,2,3-tricarboxylate <=> (2S,3R)-3-Hydroxybutane-1,2,3-tricarboxylate. (2S,3R)-3-Hydroxybutane-1,2,3-tricarboxylate <=> (Z)-But-2-ene-1,2,3-tricarboxylate + H2O (R04425, EC 4.2.1.99). Catalysed by aconitate hydratase A / 2-methylisocitrate dehydratase: acnA, IM25_16685.
Pyruvate => Acetyl-CoA. Pyruvate + CoA + NAD+ <=> Acetyl-CoA + CO2 + NADH + H+ (R00209, EC 1.2.1.104). Catalysed by pyruvate dehydrogenase E1 component: IM25_20225; dihydrolipoyl dehydrogenase: IM25_01670; pyruvate dehydrogenase E2 component (dihydrolipoyllysine-residue acetyltransferase): IM25_20060.
Butanoyl-CoA => Crotonoyl-CoA. Butanoyl-CoA + FAD <=> FADH2 + Crotonoyl-CoA (R01175, EC 1.3.3.6). Catalysed by acyl-CoA oxidase: IM25_01165.
(S)-3-Hydroxybutanoyl-CoA <=> Acetoacetyl-CoA. (S)-3-Hydroxybutanoyl-CoA + NADP+ <=> Acetoacetyl-CoA + NADPH + H+ (R01976, EC 1.1.1.157). Catalysed by 3-hydroxybutyryl-CoA dehydrogenase: IM25_01575, IM25_03850, IM25_21175.
2-Oxoglutarate => Succinyl-CoA. 2-Oxoglutarate + CoA + NAD+ <=> Succinyl-CoA + CO2 + NADH + H+ (R08549, EC 1.2.1.105). Catalysed by dihydrolipoyl dehydrogenase: IM25_01670; multifunctional 2-oxoglutarate metabolism enzyme: kgd.
alpha-D-Glucose 6-phosphate <=> beta-D-Fructose 6-phosphate (R02740, EC 5.3.1.9). Catalysed by glucose-6-phosphate isomerase: IM25_03710, IM25_10915.
L-Serine => Ammonia + Pyruvate. L-Serine <=> Pyruvate + Ammonia (R00220, EC 4.3.1.19). Catalysed by threonine dehydratase: IM25_19670.
Formate => CO2. Formate + NAD+ <=> H+ + CO2 + NADH (R00519, EC 1.17.1.9). Catalysed by formate dehydrogenase major subunit: IM25_14330, IM25_14335; formate dehydrogenase iron-sulfur subunit: IM25_14325.
Formaldehyde => Formate. 2 Formaldehyde + H2O <=> Formate + Methanol (R00614, EC 1.2.98.1). Catalysed by formaldehyde dismutase / methanol dehydrogenase: IM25_00685.
Formaldehyde => Formate. S-(Hydroxymethyl)glutathione + NAD+ <=> S-Formylglutathione + NADH + H+ (R06983, EC 1.1.1.284). Catalysed by S-(hydroxymethyl)glutathione dehydrogenase / alcohol dehydrogenase: IM25_20265.
Formamide => Formate + Ammonia. Formamide + H2O <=> Formate + Ammonia (R00524, EC 3.5.1.49). Catalysed by formamidase: IM25_11820.

The pathway described above: Carbon metabolism - Rhodococcus sp. p52
KEGG pathway rhq01200
Class: Pathway map

[Modules complete in this genome]
Serine biosynthesis, glycerate-3P => serine (M00020)
Cysteine biosynthesis, serine => cysteine (M00021)
Citrate cycle, first carbon oxidation, oxaloacetate => 2-oxoglutarate (M00010)
Citrate cycle, second carbon oxidation, 2-oxoglutarate => oxaloacetate (M00011)
Glycolysis, core module involving three-carbon compounds (M00002)
Pentose phosphate pathway (Pentose phosphate cycle) (M00004)
PRPP biosynthesis, ribose-5P => PRPP (M00005)
Pentose phosphate pathway, oxidative phase, glucose-6P => ribulose-5P (M00006)
Glycolysis (Embden-Meyerhof pathway), glucose => pyruvate (M00001)
Pentose phosphate pathway, non-oxidative phase, fructose-6P => ribose-5P (M00007)
Citrate cycle (TCA cycle, Krebs cycle) (M00009)
Propanoyl-CoA metabolism, propanoyl-CoA => succinyl-CoA (M00741)
Glycine cleavage system (M00621)
Phosphate acetyltransferase-acetate kinase pathway, acetyl-CoA => acetate (M00579)
Pyruvate oxidation, pyruvate => acetyl-CoA (M00307)
